Reactions with no subsystem in Saccharomyces cerevisiae S288C (part 39 of 128)
Subsystem of modelSCE_Glucoseoxidase (edkerk/pcSecYeastSpecies), a genome-scale metabolic model of Saccharomyces cerevisiae S288C. It holds 21269 reactions and 874 genes.

- YLR240W_misf → YLR240W_misf2 in the endoplasmic reticulum. YLR240W_cycle_accumulation, no gene assigned.
- 220 H2O + 220 ATP + YLR240W_misf2 → 220 H+ + 220 phosphate + 220 ADP + YLR240W_misfolding_acc in the endoplasmic reticulum. YLR240W cycle accumulation sec acc kar2p complex, no gene assigned.
- YLR240W_misf_G6 → YLR240W_misfolding in the cytoplasm. YLR240W ERAD sec Dsk2p Rad23p Uba1p complex, no gene assigned.
- YLR240W_misfolding → YLR240W_subunit in the cytoplasm. YLR240W_degradation_misfolding_c, no gene assigned.
- 1137 H2O + 1137 ATP + YLR240W_subunit → 1137 H+ + 1137 phosphate + 54 L-glutamate + 15 L-methionine + 29 L-alanine + 29 L-glutamine + 1137 ADP + 54 L-aspartate + 31 L-glycine + 44 L-arginine + 58 L-asparagine + 66 L-serine + 11 L-cysteine + 16 L-histidine + 61 L-isoleucine + 49 L-proline + 44 L-threonine + 11 L-tryptophan + 31 L-tyrosine + 121 L-leucine + 66 L-lysine + 39 L-phenylalanine + 47 L-valine in the cytoplasm. r_YLR240W_subunit_degradation, no gene assigned.
- H2O + GTP + YLR240W → H+ + phosphate + GDP + YLR240W_COP_coated in the endoplasmic reticulum. YLR240W_s_COPII_normal_ERGL1A_sec_Sec12p_Sar1p_Sec23p_Sec24p_Erv29p_Bet1p_Bos1p_complex Pre budding complex forming for soluble proteins, no gene assigned.
- YLR240W → YLR240W_mature in the Golgi. YLR240W Mature, no gene assigned.
- YLR240W_mature → YLR240W_folding in the Golgi. YLR240W mature transportFromGolgiToOthercompartment, no gene assigned.
- YLR242C_misfolding → YLR242C_subunit in the cytoplasm. YLR242C_degradation_misfolding_c, no gene assigned.
- 417 H2O + 417 ATP + YLR242C_subunit → 417 H+ + 417 phosphate + 9 L-glutamate + 8 L-methionine + 10 L-alanine + 8 L-glutamine + 417 ADP + 14 L-aspartate + 4 L-glycine + 9 L-arginine + 17 L-asparagine + 25 L-serine + 8 L-cysteine + 7 L-histidine + 33 L-isoleucine + 9 L-proline + 16 L-threonine + 9 L-tryptophan + 24 L-tyrosine + 50 L-leucine + 25 L-lysine + 18 L-phenylalanine + 19 L-valine in the cytoplasm. r_YLR242C_subunit_degradation, no gene assigned.
- GDP-alpha-D-mannose + YLR242C_M8 → GDP + YLR242C_M8_GNG_G1 in the Golgi. YLR242C M8 GLNG Golgi N linked glycosylation I sec Och1p complex, no gene assigned.
- 9 GDP-alpha-D-mannose + YLR242C_M8_GNG_G1 → 9 GDP + YLR242C_M8_GNG_G2 in the Golgi. YLR242C M8 GLNG Golgi N linked glycosylation II sec MPOLI complex, no gene assigned.
- 30 GDP-alpha-D-mannose + YLR242C_M8_GNG_G2 → 30 GDP + YLR242C_M8_GNG_G3 in the Golgi. YLR242C M8 GLNG Golgi N linked glycosylation III sec MPoLII complex, no gene assigned.
- GDP-alpha-D-mannose + YLR242C_M8_GNG_G3 → GDP + YLR242C_M8_GNG_G4 in the Golgi. YLR242C M8 GLNG Golgi N linked glycosylation II sec Mnn1p Mnn2p Mnn5p complex, no gene assigned.
- YLR242C_M8_GNG_G4 → YLR242C_M8_GNG_G4_mature in the Golgi. YLR242C_M8_GNG_G4 Mature, no gene assigned.
- 10 H2O + 10 ATP + YLR244C → 10 H+ + 10 phosphate + 10 ADP + YLR244C_misf in the endoplasmic reticulum. YLR244C ERAD misfold sec Kar2p complex, no gene assigned.
- YLR244C_misf → YLR244C_misf_G1 in the endoplasmic reticulum. YLR244C_ERAD2B, no gene assigned.
- YLR244C_misf_G1 → YLR244C_misf_G2 in the endoplasmic reticulum. YLR244C_ER no real function3, no gene assigned.
- YLR244C_misf_G2 → YLR244C_misf_G3 in the endoplasmic reticulum. YLR244C_ER no real function4, no gene assigned.
- YLR244C_misf_G3 → YLR244C_misf_G4 in the endoplasmic reticulum. YLR244C_GPImisfoldII, no gene assigned.
- YLR244C_misf_G4 → YLR244C_misf_G5 in the endoplasmic reticulum. YLR244C_Survaliancecplx formation of misfoled protein_Yos9p_Hrd3p_Hrd1p_Usa1p_Der1p, no gene assigned.
- YLR244C_misf → YLR244C_misf2 in the endoplasmic reticulum. YLR244C_cycle_accumulation, no gene assigned.
- 100 H2O + 100 ATP + YLR244C_misf2 → 100 H+ + 100 phosphate + 100 ADP + YLR244C_misfolding_acc in the endoplasmic reticulum. YLR244C cycle accumulation sec acc kar2p complex, no gene assigned.
- YLR244C_misf_G6 → YLR244C_misfolding in the cytoplasm. YLR244C ERAD sec Dsk2p Rad23p Uba1p complex, no gene assigned.
- YLR244C_misfolding → YLR244C_subunit in the cytoplasm. YLR244C_degradation_misfolding_c, no gene assigned.
- 503 H2O + 503 ATP + YLR244C_subunit → 503 H+ + 503 phosphate + 25 L-glutamate + 9 L-methionine + 21 L-alanine + 11 L-glutamine + 503 ADP + 20 L-aspartate + 26 L-glycine + 15 L-arginine + 20 L-asparagine + 22 L-serine + 14 L-cysteine + 14 L-histidine + 22 L-isoleucine + 25 L-proline + 33 L-threonine + 4 L-tryptophan + 18 L-tyrosine + 24 L-leucine + 33 L-lysine + 9 L-phenylalanine + 23 L-valine in the cytoplasm. r_YLR244C_subunit_degradation, no gene assigned.
- H2O + GTP + YLR244C → H+ + phosphate + GDP + YLR244C_COP_coated in the endoplasmic reticulum. YLR244C_s_COPII_normal_ERGL1A_sec_Sec12p_Sar1p_Sec23p_Sec24p_Erv29p_Bet1p_Bos1p_complex Pre budding complex forming for soluble proteins, no gene assigned.
- YLR244C → YLR244C_mature in the Golgi. YLR244C Mature, no gene assigned.
- YLR245C_peptide → YLR245C_folding in the nucleus. YLR245C folding into n, no gene assigned.
- YLR245C_folding → YLR245C_misfolding in the nucleus. YLR245C Misfolding, no gene assigned.
- YLR245C_misfolding → YLR245C_subunit in the nucleus. YLR245C Misfolding, no gene assigned.
- YLR258W_peptide → YLR258W_folding in the nucleus. YLR258W folding into n, no gene assigned.
- YLR258W_folding → YLR258W_misfolding in the nucleus. YLR258W Misfolding, no gene assigned.
- YLR258W_misfolding → YLR258W_subunit in the nucleus. YLR258W Misfolding, no gene assigned.
- 17 H2O + 17 ATP + YLR260W → 17 H+ + 17 phosphate + 17 ADP + YLR260W_misf in the endoplasmic reticulum. YLR260W ERAD misfold sec Kar2p complex, no gene assigned.
- YLR260W_misf → YLR260W_misf_G1 in the endoplasmic reticulum. YLR260W_ERAD2B, no gene assigned.
- YLR260W_misf_G1 → YLR260W_misf_G2 in the endoplasmic reticulum. YLR260W_ER no real function3, no gene assigned.
- YLR260W_misf_G2 → YLR260W_misf_G3 in the endoplasmic reticulum. YLR260W_ER no real function4, no gene assigned.
- YLR260W_misf_G3 → YLR260W_misf_G4 in the endoplasmic reticulum. YLR260W_GPImisfoldII, no gene assigned.
- YLR260W_misf_G4 → YLR260W_misf_G5 in the endoplasmic reticulum. YLR260W_Survaliancecplx formation of misfoled protein_Yos9p_Hrd3p_Hrd1p_Usa1p_Der1p, no gene assigned.
- YLR260W_misf → YLR260W_misf2 in the endoplasmic reticulum. YLR260W_cycle_accumulation, no gene assigned.
- 170 H2O + 170 ATP + YLR260W_misf2 → 170 H+ + 170 phosphate + 170 ADP + YLR260W_misfolding_acc in the endoplasmic reticulum. YLR260W cycle accumulation sec acc kar2p complex, no gene assigned.
- YLR260W_misf_G6 → YLR260W_misfolding in the cytoplasm. YLR260W ERAD sec Dsk2p Rad23p Uba1p complex, no gene assigned.
- YLR260W_misfolding → YLR260W_subunit in the cytoplasm. YLR260W_degradation_misfolding_c, no gene assigned.
- 893 H2O + 893 ATP + YLR260W_subunit → 893 H+ + 893 phosphate + 46 L-glutamate + 17 L-methionine + 37 L-alanine + 13 L-glutamine + 893 ADP + 50 L-aspartate + 29 L-glycine + 37 L-arginine + 38 L-asparagine + 78 L-serine + 13 L-cysteine + 17 L-histidine + 52 L-isoleucine + 37 L-proline + 38 L-threonine + 3 L-tryptophan + 29 L-tyrosine + 55 L-leucine + 54 L-lysine + 21 L-phenylalanine + 24 L-valine in the cytoplasm. r_YLR260W_subunit_degradation, no gene assigned.
- H2O + GTP + YLR260W → H+ + phosphate + GDP + YLR260W_COP_coated in the endoplasmic reticulum. YLR260W_s_COPII_normal_ERGL1A_sec_Sec12p_Sar1p_Sec23p_Sec24p_Erv29p_Bet1p_Bos1p_complex Pre budding complex forming for soluble proteins, no gene assigned.
- YLR260W → YLR260W_mature in the Golgi. YLR260W Mature, no gene assigned.
- YLR284C_peptide → YLR284C_folding in the peroxisome. YLR284C folding into p, no gene assigned.
- YLR284C_folding → YLR284C_misfolding in the peroxisome. YLR284C Misfolding, no gene assigned.
- YLR284C_misfolding → YLR284C_subunit in the peroxisome. YLR284C Misfolding, no gene assigned.
- YLR286C_misfolding → YLR286C_subunit in the cytoplasm. YLR286C_degradation_misfolding_c, no gene assigned.
- 704 H2O + 704 ATP + YLR286C_subunit → 704 H+ + 704 phosphate + 21 L-glutamate + 3 L-methionine + 57 L-alanine + 24 L-glutamine + 704 ADP + 26 L-aspartate + 32 L-glycine + 4 L-arginine + 23 L-asparagine + 93 L-serine + 12 L-cysteine + 2 L-histidine + 21 L-isoleucine + 13 L-proline + 79 L-threonine + 6 L-tryptophan + 19 L-tyrosine + 44 L-leucine + 22 L-lysine + 23 L-phenylalanine + 19 L-valine in the cytoplasm. r_YLR286C_subunit_degradation, no gene assigned.
- GDP-alpha-D-mannose + YLR286C_M8 → GDP + YLR286C_M8_GNG_G1 in the Golgi. YLR286C M8 GLNG Golgi N linked glycosylation I sec Och1p complex, no gene assigned.
- 9 GDP-alpha-D-mannose + YLR286C_M8_GNG_G1 → 9 GDP + YLR286C_M8_GNG_G2 in the Golgi. YLR286C M8 GLNG Golgi N linked glycosylation II sec MPOLI complex, no gene assigned.
- 30 GDP-alpha-D-mannose + YLR286C_M8_GNG_G2 → 30 GDP + YLR286C_M8_GNG_G3 in the Golgi. YLR286C M8 GLNG Golgi N linked glycosylation III sec MPoLII complex, no gene assigned.
- GDP-alpha-D-mannose + YLR286C_M8_GNG_G3 → GDP + YLR286C_M8_GNG_G4 in the Golgi. YLR286C M8 GLNG Golgi N linked glycosylation II sec Mnn1p Mnn2p Mnn5p complex, no gene assigned.
- YLR286C_M8_GNG_G4 → YLR286C_M8_GNG_G4_mature in the Golgi. YLR286C_M8_GNG_G4 Mature, no gene assigned.
- YLR295C_peptide → YLR295C_folding in the mitochondrion. YLR295C folding into m, no gene assigned.
- YLR295C_folding → YLR295C_misfolding in the mitochondrion. YLR295C Misfolding, no gene assigned.
- YLR295C_misfolding → YLR295C_subunit in the mitochondrion. YLR295C Misfolding, no gene assigned.
- YLR299W_misfolding → YLR299W_subunit in the cytoplasm. YLR299W_degradation_misfolding_c, no gene assigned.
- 830 H2O + 830 ATP + YLR299W_subunit → 830 H+ + 830 phosphate + 36 L-glutamate + 21 L-methionine + 40 L-alanine + 13 L-glutamine + 830 ADP + 46 L-aspartate + 51 L-glycine + 25 L-arginine + 34 L-asparagine + 55 L-serine + 4 L-cysteine + 17 L-histidine + 37 L-isoleucine + 30 L-proline + 31 L-threonine + 11 L-tryptophan + 18 L-tyrosine + 66 L-leucine + 37 L-lysine + 25 L-phenylalanine + 43 L-valine in the cytoplasm. r_YLR299W_subunit_degradation, no gene assigned.
- 6 GDP-alpha-D-mannose + YLR299W_M8 → 6 GDP + YLR299W_M8_GNG_G1 in the Golgi. YLR299W M8 GLNG Golgi N linked glycosylation I sec Och1p complex, no gene assigned.
- 54 GDP-alpha-D-mannose + YLR299W_M8_GNG_G1 → 54 GDP + YLR299W_M8_GNG_G2 in the Golgi. YLR299W M8 GLNG Golgi N linked glycosylation II sec MPOLI complex, no gene assigned.
- 180 GDP-alpha-D-mannose + YLR299W_M8_GNG_G2 → 180 GDP + YLR299W_M8_GNG_G3 in the Golgi. YLR299W M8 GLNG Golgi N linked glycosylation III sec MPoLII complex, no gene assigned.
- 6 GDP-alpha-D-mannose + YLR299W_M8_GNG_G3 → 6 GDP + YLR299W_M8_GNG_G4 in the Golgi. YLR299W M8 GLNG Golgi N linked glycosylation II sec Mnn1p Mnn2p Mnn5p complex, no gene assigned.
- YLR299W_M8_GNG_G4 → YLR299W_M8_GNG_G4_mature in the Golgi. YLR299W_M8_GNG_G4 Mature, no gene assigned.
- YLR300W_misfolding → YLR300W_subunit in the cytoplasm. YLR300W_degradation_misfolding_c, no gene assigned.
- 557 H2O + 557 ATP + YLR300W_subunit → 557 H+ + 557 phosphate + 27 L-glutamate + 6 L-methionine + 26 L-alanine + 19 L-glutamine + 557 ADP + 38 L-aspartate + 31 L-glycine + 17 L-arginine + 28 L-asparagine + 29 L-serine + 7 L-cysteine + 11 L-histidine + 25 L-isoleucine + 16 L-proline + 19 L-threonine + 15 L-tryptophan + 27 L-tyrosine + 34 L-leucine + 16 L-lysine + 18 L-phenylalanine + 21 L-valine in the cytoplasm. r_YLR300W_subunit_degradation, no gene assigned.
- 2 GDP-alpha-D-mannose + YLR300W_M8 → 2 GDP + YLR300W_M8_GNG_G1 in the Golgi. YLR300W M8 GLNG Golgi N linked glycosylation I sec Och1p complex, no gene assigned.
- 18 GDP-alpha-D-mannose + YLR300W_M8_GNG_G1 → 18 GDP + YLR300W_M8_GNG_G2 in the Golgi. YLR300W M8 GLNG Golgi N linked glycosylation II sec MPOLI complex, no gene assigned.
- 60 GDP-alpha-D-mannose + YLR300W_M8_GNG_G2 → 60 GDP + YLR300W_M8_GNG_G3 in the Golgi. YLR300W M8 GLNG Golgi N linked glycosylation III sec MPoLII complex, no gene assigned.
- 2 GDP-alpha-D-mannose + YLR300W_M8_GNG_G3 → 2 GDP + YLR300W_M8_GNG_G4 in the Golgi. YLR300W M8 GLNG Golgi N linked glycosylation II sec Mnn1p Mnn2p Mnn5p complex, no gene assigned.
- YLR300W_M8_GNG_G4 → YLR300W_M8_GNG_G4_mature in the Golgi. YLR300W_M8_GNG_G4 Mature, no gene assigned.
- 48 H2O + 48 ATP + YLR305C → 48 H+ + 48 phosphate + 48 ADP + YLR305C_misf in the endoplasmic reticulum. YLR305C ERAD misfold sec Kar2p complex, no gene assigned.
- YLR305C_misf → YLR305C_misf_G1 in the endoplasmic reticulum. YLR305C_ERAD2B, no gene assigned.
- YLR305C_misf_G1 → YLR305C_misf_G2 in the endoplasmic reticulum. YLR305C_ER no real function3, no gene assigned.
- YLR305C_misf_G2 → YLR305C_misf_G3 in the endoplasmic reticulum. YLR305C_ER no real function4, no gene assigned.
- YLR305C_misf_G3 → YLR305C_misf_G4 in the endoplasmic reticulum. YLR305C_GPImisfoldII, no gene assigned.
- YLR305C_misf_G4 → YLR305C_misf_G5 in the endoplasmic reticulum. YLR305C_Survaliancecplx formation of misfoled protein_Yos9p_Hrd3p_Hrd1p_Usa1p_Der1p, no gene assigned.
- YLR305C_misf → YLR305C_misf2 in the endoplasmic reticulum. YLR305C_cycle_accumulation, no gene assigned.
- 480 H2O + 480 ATP + YLR305C_misf2 → 480 H+ + 480 phosphate + 480 ADP + YLR305C_misfolding_acc in the endoplasmic reticulum. YLR305C cycle accumulation sec acc kar2p complex, no gene assigned.
- YLR305C_misf_G6 → YLR305C_misfolding in the cytoplasm. YLR305C ERAD sec Dsk2p Rad23p Uba1p complex, no gene assigned.
- YLR305C_misfolding → YLR305C_subunit in the cytoplasm. YLR305C_degradation_misfolding_c, no gene assigned.
- 2470 H2O + 2470 ATP + YLR305C_subunit → 2470 H+ + 2470 phosphate + 104 L-glutamate + 36 L-methionine + 121 L-alanine + 66 L-glutamine + 2470 ADP + 99 L-aspartate + 80 L-glycine + 75 L-arginine + 90 L-asparagine + 177 L-serine + 28 L-cysteine + 44 L-histidine + 147 L-isoleucine + 71 L-proline + 123 L-threonine + 16 L-tryptophan + 69 L-tyrosine + 227 L-leucine + 127 L-lysine + 107 L-phenylalanine + 94 L-valine in the cytoplasm. r_YLR305C_subunit_degradation, no gene assigned.
- H2O + GTP + YLR305C → H+ + phosphate + GDP + YLR305C_COP_coated in the endoplasmic reticulum. YLR305C_s_COPII_normal_ERGL1A_sec_Sec12p_Sar1p_Sec23p_Sec24p_Erv29p_Bet1p_Bos1p_complex Pre budding complex forming for soluble proteins, no gene assigned.
- YLR305C → YLR305C_mature in the Golgi. YLR305C Mature, no gene assigned.
- YLR307W_misfolding → YLR307W_subunit in the cytoplasm. YLR307W_degradation_misfolding_c, no gene assigned.
- 360 H2O + 360 ATP + YLR307W_subunit → 360 H+ + 360 phosphate + 21 L-glutamate + 5 L-methionine + 12 L-alanine + 9 L-glutamine + 360 ADP + 23 L-aspartate + 16 L-glycine + 13 L-arginine + 12 L-asparagine + 11 L-serine + 6 L-cysteine + 6 L-histidine + 24 L-isoleucine + 16 L-proline + 23 L-threonine + 8 L-tryptophan + 11 L-tyrosine + 24 L-leucine + 12 L-lysine + 13 L-phenylalanine + 13 L-valine in the cytoplasm. r_YLR307W_subunit_degradation, no gene assigned.
- 4 GDP-alpha-D-mannose + YLR307W_M8 → 4 GDP + YLR307W_M8_GNG_G1 in the Golgi. YLR307W M8 GLNG Golgi N linked glycosylation I sec Och1p complex, no gene assigned.
- 36 GDP-alpha-D-mannose + YLR307W_M8_GNG_G1 → 36 GDP + YLR307W_M8_GNG_G2 in the Golgi. YLR307W M8 GLNG Golgi N linked glycosylation II sec MPOLI complex, no gene assigned.
- 120 GDP-alpha-D-mannose + YLR307W_M8_GNG_G2 → 120 GDP + YLR307W_M8_GNG_G3 in the Golgi. YLR307W M8 GLNG Golgi N linked glycosylation III sec MPoLII complex, no gene assigned.
- 4 GDP-alpha-D-mannose + YLR307W_M8_GNG_G3 → 4 GDP + YLR307W_M8_GNG_G4 in the Golgi. YLR307W M8 GLNG Golgi N linked glycosylation II sec Mnn1p Mnn2p Mnn5p complex, no gene assigned.
- YLR307W_M8_GNG_G4 → YLR307W_M8_GNG_G4_mature in the Golgi. YLR307W_M8_GNG_G4 Mature, no gene assigned.
- YLR308W_misfolding → YLR308W_subunit in the cytoplasm. YLR308W_degradation_misfolding_c, no gene assigned.
- 373 H2O + 373 ATP + YLR308W_subunit → 373 H+ + 373 phosphate + 14 L-glutamate + 3 L-methionine + 11 L-alanine + 14 L-glutamine + 373 ADP + 27 L-aspartate + 15 L-glycine + 9 L-arginine + 15 L-asparagine + 21 L-serine + 6 L-cysteine + 13 L-histidine + 22 L-isoleucine + 15 L-proline + 19 L-threonine + 9 L-tryptophan + 8 L-tyrosine + 24 L-leucine + 15 L-lysine + 14 L-phenylalanine + 14 L-valine in the cytoplasm. r_YLR308W_subunit_degradation, no gene assigned.
- 5 GDP-alpha-D-mannose + YLR308W_M8 → 5 GDP + YLR308W_M8_GNG_G1 in the Golgi. YLR308W M8 GLNG Golgi N linked glycosylation I sec Och1p complex, no gene assigned.
- 45 GDP-alpha-D-mannose + YLR308W_M8_GNG_G1 → 45 GDP + YLR308W_M8_GNG_G2 in the Golgi. YLR308W M8 GLNG Golgi N linked glycosylation II sec MPOLI complex, no gene assigned.
- 150 GDP-alpha-D-mannose + YLR308W_M8_GNG_G2 → 150 GDP + YLR308W_M8_GNG_G3 in the Golgi. YLR308W M8 GLNG Golgi N linked glycosylation III sec MPoLII complex, no gene assigned.
- 5 GDP-alpha-D-mannose + YLR308W_M8_GNG_G3 → 5 GDP + YLR308W_M8_GNG_G4 in the Golgi. YLR308W M8 GLNG Golgi N linked glycosylation II sec Mnn1p Mnn2p Mnn5p complex, no gene assigned.
- YLR308W_M8_GNG_G4 → YLR308W_M8_GNG_G4_mature in the Golgi. YLR308W_M8_GNG_G4 Mature, no gene assigned.
- YLR328W_peptide → YLR328W_folding in the nucleus. YLR328W folding into n, no gene assigned.
- YLR328W_folding → YLR328W_misfolding in the nucleus. YLR328W Misfolding, no gene assigned.
- YLR328W_misfolding → YLR328W_subunit in the nucleus. YLR328W Misfolding, no gene assigned.
- YLR342W_peptide → YLR342W_folding in the mitochondrion. YLR342W folding into m, no gene assigned.
- YLR342W_folding → YLR342W_misfolding in the mitochondrion. YLR342W Misfolding, no gene assigned.
- YLR342W_misfolding → YLR342W_subunit in the mitochondrion. YLR342W Misfolding, no gene assigned.
- YLR348C_peptide → YLR348C_folding in the mitochondrion. YLR348C folding into m, no gene assigned.
- YLR348C_folding → YLR348C_misfolding in the mitochondrion. YLR348C Misfolding, no gene assigned.
- YLR348C_misfolding → YLR348C_subunit in the mitochondrion. YLR348C Misfolding, no gene assigned.
- YLR354C_peptide → YLR354C_folding in the nucleus. YLR354C folding into n, no gene assigned.
- YLR354C_folding → YLR354C_misfolding in the nucleus. YLR354C Misfolding, no gene assigned.
- YLR354C_misfolding → YLR354C_subunit in the nucleus. YLR354C Misfolding, no gene assigned.
- YLR355C_peptide → YLR355C_folding in the mitochondrion. YLR355C folding into m, no gene assigned.
- YLR355C_folding → YLR355C_misfolding in the mitochondrion. YLR355C Misfolding, no gene assigned.
- YLR355C_misfolding → YLR355C_subunit in the mitochondrion. YLR355C Misfolding, no gene assigned.
- 9 H2O + 9 ATP + YLR372W → 9 H+ + 9 phosphate + 9 ADP + YLR372W_misf in the endoplasmic reticulum. YLR372W ERAD misfold sec Kar2p complex, no gene assigned.
- YLR372W_misf → YLR372W_misf_G1 in the endoplasmic reticulum. YLR372W_ERAD2B, no gene assigned.
- YLR372W_misf_G1 → YLR372W_misf_G2 in the endoplasmic reticulum. YLR372W_ER no real function3, no gene assigned.
- YLR372W_misf_G2 → YLR372W_misf_G3 in the endoplasmic reticulum. YLR372W_ER no real function4, no gene assigned.
- YLR372W_misf_G3 → YLR372W_misf_G4 in the endoplasmic reticulum. YLR372W_GPImisfoldII, no gene assigned.
- YLR372W_misf_G4 → YLR372W_misf_G5 in the endoplasmic reticulum. YLR372W sec Cue1p Ubc6p Ubc7p Hrd1p Hrd3p Der1p complex, no gene assigned.
- YLR372W_misf_G4 → YLR372W_misf_G5 in the endoplasmic reticulum. YLR372W_ERADM2_sec_Cue1p_Ubc6p_Ubc7p_Doa10p_complex, no gene assigned.
- YLR372W_misf → YLR372W_misf2 in the endoplasmic reticulum. YLR372W_cycle_accumulation, no gene assigned.
- 90 H2O + 90 ATP + YLR372W_misf2 → 90 H+ + 90 phosphate + 90 ADP + YLR372W_misfolding_acc in the endoplasmic reticulum. YLR372W cycle accumulation sec acc kar2p complex, no gene assigned.
- YLR372W_misf_G6 → YLR372W_misfolding in the cytoplasm. YLR372W ERAD sec Dsk2p Rad23p Uba1p complex, no gene assigned.
- YLR372W_misfolding → YLR372W_subunit in the cytoplasm. YLR372W_degradation_misfolding_c, no gene assigned.
- 448 H2O + 448 ATP + YLR372W_subunit → 448 H+ + 448 phosphate + 12 L-glutamate + 5 L-methionine + 21 L-alanine + 11 L-glutamine + 448 ADP + 4 L-aspartate + 19 L-glycine + 7 L-arginine + 12 L-asparagine + 30 L-serine + 5 L-cysteine + 10 L-histidine + 27 L-isoleucine + 8 L-proline + 23 L-threonine + 8 L-tryptophan + 24 L-tyrosine + 44 L-leucine + 22 L-lysine + 26 L-phenylalanine + 28 L-valine in the cytoplasm. r_YLR372W_subunit_degradation, no gene assigned.
- H2O + GTP + YLR372W → H+ + phosphate + GDP + YLR372W_COP_coated in the endoplasmic reticulum. YLR372W_COPII_TransM_ERGL1B_sec_Sec12p_Sar1p_Sec23p_Sec24p_Bet1p_Bos1p_complex Pre budding complex forming for soluble proteins, no gene assigned.
- YLR372W → YLR372W_mature in the Golgi. YLR372W Mature, no gene assigned.
- YLR372W_mature → YLR372W_folding in the endoplasmic reticulum. YLR372W_mature_GLER3_final demand, no gene assigned.
- YLR382C_peptide → YLR382C_folding in the mitochondrion. YLR382C folding into m, no gene assigned.
- YLR382C_folding → YLR382C_misfolding in the mitochondrion. YLR382C Misfolding, no gene assigned.
- YLR382C_misfolding → YLR382C_subunit in the mitochondrion. YLR382C Misfolding, no gene assigned.
- 22 H2O + 22 ATP + YLR386W → 22 H+ + 22 phosphate + 22 ADP + YLR386W_misf in the endoplasmic reticulum. YLR386W ERAD misfold sec Kar2p complex, no gene assigned.
- YLR386W_misf → YLR386W_misf_G1 in the endoplasmic reticulum. YLR386W_ERAD2B, no gene assigned.
- YLR386W_misf_G1 → YLR386W_misf_G2 in the endoplasmic reticulum. YLR386W_ER no real function3, no gene assigned.
- YLR386W_misf_G2 → YLR386W_misf_G3 in the endoplasmic reticulum. YLR386W_ER no real function4, no gene assigned.
- YLR386W_misf_G3 → YLR386W_misf_G4 in the endoplasmic reticulum. YLR386W_GPImisfoldII, no gene assigned.
- YLR386W_misf_G4 → YLR386W_misf_G5 in the endoplasmic reticulum. YLR386W_Survaliancecplx formation of misfoled protein_Yos9p_Hrd3p_Hrd1p_Usa1p_Der1p, no gene assigned.
- YLR386W_misf → YLR386W_misf2 in the endoplasmic reticulum. YLR386W_cycle_accumulation, no gene assigned.
- 220 H2O + 220 ATP + YLR386W_misf2 → 220 H+ + 220 phosphate + 220 ADP + YLR386W_misfolding_acc in the endoplasmic reticulum. YLR386W cycle accumulation sec acc kar2p complex, no gene assigned.
- YLR386W_misf_G6 → YLR386W_misfolding in the cytoplasm. YLR386W ERAD sec Dsk2p Rad23p Uba1p complex, no gene assigned.
- YLR386W_misfolding → YLR386W_subunit in the cytoplasm. YLR386W_degradation_misfolding_c, no gene assigned.
- 1144 H2O + 1144 ATP + YLR386W_subunit → 1144 H+ + 1144 phosphate + 56 L-glutamate + 21 L-methionine + 46 L-alanine + 36 L-glutamine + 1144 ADP + 59 L-aspartate + 31 L-glycine + 37 L-arginine + 56 L-asparagine + 81 L-serine + 13 L-cysteine + 15 L-histidine + 68 L-isoleucine + 31 L-proline + 40 L-threonine + 5 L-tryptophan + 28 L-tyrosine + 125 L-leucine + 56 L-lysine + 34 L-phenylalanine + 43 L-valine in the cytoplasm. r_YLR386W_subunit_degradation, no gene assigned.
- H2O + GTP + YLR386W → H+ + phosphate + GDP + YLR386W_COP_coated in the endoplasmic reticulum. YLR386W_s_COPII_normal_ERGL1A_sec_Sec12p_Sar1p_Sec23p_Sec24p_Erv29p_Bet1p_Bos1p_complex Pre budding complex forming for soluble proteins, no gene assigned.
- YLR386W → YLR386W_mature in the Golgi. YLR386W Mature, no gene assigned.
- YLR393W_peptide → YLR393W_folding in the mitochondrion. YLR393W folding into m, no gene assigned.
- YLR393W_folding → YLR393W_misfolding in the mitochondrion. YLR393W Misfolding, no gene assigned.
- YLR393W_misfolding → YLR393W_subunit in the mitochondrion. YLR393W Misfolding, no gene assigned.
- YLR395C_peptide → YLR395C_folding in the mitochondrion. YLR395C folding into m, no gene assigned.
- YLR395C_folding → YLR395C_misfolding in the mitochondrion. YLR395C Misfolding, no gene assigned.
- YLR395C_misfolding → YLR395C_subunit in the mitochondrion. YLR395C Misfolding, no gene assigned.
- YLR420W_peptide → YLR420W_folding in the nucleus. YLR420W folding into n, no gene assigned.
- YLR420W_folding → YLR420W_misfolding in the nucleus. YLR420W Misfolding, no gene assigned.
- YLR420W_misfolding → YLR420W_subunit in the nucleus. YLR420W Misfolding, no gene assigned.
- 9 H2O + 9 ATP + YLR447C → 9 H+ + 9 phosphate + 9 ADP + YLR447C_misf in the endoplasmic reticulum. YLR447C ERAD misfold sec Kar2p complex, no gene assigned.
- YLR447C_misf → YLR447C_misf_G1 in the endoplasmic reticulum. YLR447C_ERAD2B, no gene assigned.
- YLR447C_misf_G1 → YLR447C_misf_G2 in the endoplasmic reticulum. YLR447C_ER no real function3, no gene assigned.
- YLR447C_misf_G2 → YLR447C_misf_G3 in the endoplasmic reticulum. YLR447C_ER no real function4, no gene assigned.
- YLR447C_misf_G3 → YLR447C_misf_G4 in the endoplasmic reticulum. YLR447C_GPImisfoldII, no gene assigned.
- YLR447C_misf_G4 → YLR447C_misf_G5 in the endoplasmic reticulum. YLR447C_Survaliancecplx formation of misfoled protein_Yos9p_Hrd3p_Hrd1p_Usa1p_Der1p, no gene assigned.
- YLR447C_misf → YLR447C_misf2 in the endoplasmic reticulum. YLR447C_cycle_accumulation, no gene assigned.
- 90 H2O + 90 ATP + YLR447C_misf2 → 90 H+ + 90 phosphate + 90 ADP + YLR447C_misfolding_acc in the endoplasmic reticulum. YLR447C cycle accumulation sec acc kar2p complex, no gene assigned.
- YLR447C_misf_G6 → YLR447C_misfolding in the cytoplasm. YLR447C ERAD sec Dsk2p Rad23p Uba1p complex, no gene assigned.
- YLR447C_misfolding → YLR447C_subunit in the cytoplasm. YLR447C_degradation_misfolding_c, no gene assigned.
- 448 H2O + 448 ATP + YLR447C_subunit → 448 H+ + 448 phosphate + 28 L-glutamate + 9 L-methionine + 20 L-alanine + 16 L-glutamine + 448 ADP + 24 L-aspartate + 16 L-glycine + 15 L-arginine + 22 L-asparagine + 24 L-serine + 6 L-cysteine + 5 L-histidine + 24 L-isoleucine + 9 L-proline + 22 L-threonine + 4 L-tryptophan + 21 L-tyrosine + 38 L-leucine + 12 L-lysine + 17 L-phenylalanine + 14 L-valine in the cytoplasm. r_YLR447C_subunit_degradation, no gene assigned.
- H2O + GTP + YLR447C → H+ + phosphate + GDP + YLR447C_COP_coated in the endoplasmic reticulum. YLR447C_s_COPII_normal_ERGL1A_sec_Sec12p_Sar1p_Sec23p_Sec24p_Erv29p_Bet1p_Bos1p_complex Pre budding complex forming for soluble proteins, no gene assigned.
- YLR447C → YLR447C_mature in the Golgi. YLR447C Mature, no gene assigned.
- YLR450W_misfolding → YLR450W_subunit in the cytoplasm. YLR450W_degradation_misfolding_c, no gene assigned.
- 1331 H2O + 1331 ATP + YLR450W_subunit → 1331 H+ + 1331 phosphate + 51 L-glutamate + 25 L-methionine + 75 L-alanine + 29 L-glutamine + 1331 ADP + 44 L-aspartate + 54 L-glycine + 36 L-arginine + 55 L-asparagine + 97 L-serine + 18 L-cysteine + 20 L-histidine + 81 L-isoleucine + 41 L-proline + 61 L-threonine + 7 L-tryptophan + 42 L-tyrosine + 118 L-leucine + 57 L-lysine + 42 L-phenylalanine + 72 L-valine in the cytoplasm. r_YLR450W_subunit_degradation, no gene assigned.
- 2 GDP-alpha-D-mannose + YLR450W_M8 → 2 GDP + YLR450W_M8_GNG_G1 in the Golgi. YLR450W M8 GLNG Golgi N linked glycosylation I sec Och1p complex, no gene assigned.
- 18 GDP-alpha-D-mannose + YLR450W_M8_GNG_G1 → 18 GDP + YLR450W_M8_GNG_G2 in the Golgi. YLR450W M8 GLNG Golgi N linked glycosylation II sec MPOLI complex, no gene assigned.
- 60 GDP-alpha-D-mannose + YLR450W_M8_GNG_G2 → 60 GDP + YLR450W_M8_GNG_G3 in the Golgi. YLR450W M8 GLNG Golgi N linked glycosylation III sec MPoLII complex, no gene assigned.
- 2 GDP-alpha-D-mannose + YLR450W_M8_GNG_G3 → 2 GDP + YLR450W_M8_GNG_G4 in the Golgi. YLR450W M8 GLNG Golgi N linked glycosylation II sec Mnn1p Mnn2p Mnn5p complex, no gene assigned.
- YLR450W_M8_GNG_G4 → YLR450W_M8_GNG_G4_mature in the Golgi. YLR450W_M8_GNG_G4 Mature, no gene assigned.
- YML004C_peptide → YML004C_folding in the nucleus. YML004C folding into n, no gene assigned.
- YML004C_folding → YML004C_misfolding in the nucleus. YML004C Misfolding, no gene assigned.
- YML004C_misfolding → YML004C_subunit in the nucleus. YML004C Misfolding, no gene assigned.
- YML008C_peptide → YML008C_folding in the mitochondrion. YML008C folding into m, no gene assigned.
- YML008C_folding → YML008C_misfolding in the mitochondrion. YML008C Misfolding, no gene assigned.
- YML008C_misfolding → YML008C_subunit in the mitochondrion. YML008C Misfolding, no gene assigned.
- YML042W_peptide → YML042W_folding in the mitochondrion. YML042W folding into m, no gene assigned.
- YML042W_folding → YML042W_misfolding in the mitochondrion. YML042W Misfolding, no gene assigned.
- YML042W_misfolding → YML042W_subunit in the mitochondrion. YML042W Misfolding, no gene assigned.
- YML054C_peptide → YML054C_folding in the mitochondrion. YML054C folding into m, no gene assigned.
- YML054C_folding → YML054C_misfolding in the mitochondrion. YML054C Misfolding, no gene assigned.
- YML054C_misfolding → YML054C_subunit in the mitochondrion. YML054C Misfolding, no gene assigned.
- 42 H2O + 42 ATP + YML059C → 42 H+ + 42 phosphate + 42 ADP + YML059C_misf in the endoplasmic reticulum. YML059C ERAD misfold sec Kar2p complex, no gene assigned.
- YML059C_misf → YML059C_misf_G1 in the endoplasmic reticulum. YML059C_ERAD2B, no gene assigned.
- YML059C_misf_G1 → YML059C_misf_G2 in the endoplasmic reticulum. YML059C_ER no real function3, no gene assigned.
- YML059C_misf_G2 → YML059C_misf_G3 in the endoplasmic reticulum. YML059C_ER no real function4, no gene assigned.
- YML059C_misf_G3 → YML059C_misf_G4 in the endoplasmic reticulum. YML059C_GPImisfoldII, no gene assigned.
- YML059C_misf_G4 → YML059C_misf_G5 in the endoplasmic reticulum. YML059C sec Cue1p Ubc6p Ubc7p Hrd1p Hrd3p Der1p complex, no gene assigned.
- YML059C_misf_G4 → YML059C_misf_G5 in the endoplasmic reticulum. YML059C_ERADM2_sec_Cue1p_Ubc6p_Ubc7p_Doa10p_complex, no gene assigned.
- YML059C_misf → YML059C_misf2 in the endoplasmic reticulum. YML059C_cycle_accumulation, no gene assigned.
- 420 H2O + 420 ATP + YML059C_misf2 → 420 H+ + 420 phosphate + 420 ADP + YML059C_misfolding_acc in the endoplasmic reticulum. YML059C cycle accumulation sec acc kar2p complex, no gene assigned.
- YML059C_misf_G6 → YML059C_misfolding in the cytoplasm. YML059C ERAD sec Dsk2p Rad23p Uba1p complex, no gene assigned.
- YML059C_misfolding → YML059C_subunit in the cytoplasm. YML059C_degradation_misfolding_c, no gene assigned.
- 2182 H2O + 2182 ATP + YML059C_subunit → 2182 H+ + 2182 phosphate + 85 L-glutamate + 38 L-methionine + 85 L-alanine + 60 L-glutamine + 2182 ADP + 79 L-aspartate + 95 L-glycine + 74 L-arginine + 100 L-asparagine + 203 L-serine + 10 L-cysteine + 50 L-histidine + 105 L-isoleucine + 78 L-proline + 119 L-threonine + 16 L-tryptophan + 57 L-tyrosine + 169 L-leucine + 94 L-lysine + 71 L-phenylalanine + 92 L-valine in the cytoplasm. r_YML059C_subunit_degradation, no gene assigned.
- H2O + GTP + YML059C → H+ + phosphate + GDP + YML059C_COP_coated in the endoplasmic reticulum. YML059C_COPII_TransM_ERGL1B_sec_Sec12p_Sar1p_Sec23p_Sec24p_Bet1p_Bos1p_complex Pre budding complex forming for soluble proteins, no gene assigned.
- YML059C → YML059C_mature in the Golgi. YML059C Mature, no gene assigned.
- YML075C_misfolding → YML075C_subunit in the cytoplasm. YML075C_degradation_misfolding_c, no gene assigned.
- 1342 H2O + 1342 ATP + YML075C_subunit → 1342 H+ + 1342 phosphate + 55 L-glutamate + 24 L-methionine + 88 L-alanine + 25 L-glutamine + 1342 ADP + 47 L-aspartate + 59 L-glycine + 41 L-arginine + 49 L-asparagine + 99 L-serine + 17 L-cysteine + 18 L-histidine + 67 L-isoleucine + 36 L-proline + 63 L-threonine + 8 L-tryptophan + 32 L-tyrosine + 111 L-leucine + 62 L-lysine + 45 L-phenylalanine + 88 L-valine in the cytoplasm. r_YML075C_subunit_degradation, no gene assigned.
- 6 GDP-alpha-D-mannose + YML075C_M8 → 6 GDP + YML075C_M8_GNG_G1 in the Golgi. YML075C M8 GLNG Golgi N linked glycosylation I sec Och1p complex, no gene assigned.
- 54 GDP-alpha-D-mannose + YML075C_M8_GNG_G1 → 54 GDP + YML075C_M8_GNG_G2 in the Golgi. YML075C M8 GLNG Golgi N linked glycosylation II sec MPOLI complex, no gene assigned.
- 180 GDP-alpha-D-mannose + YML075C_M8_GNG_G2 → 180 GDP + YML075C_M8_GNG_G3 in the Golgi. YML075C M8 GLNG Golgi N linked glycosylation III sec MPoLII complex, no gene assigned.
- 6 GDP-alpha-D-mannose + YML075C_M8_GNG_G3 → 6 GDP + YML075C_M8_GNG_G4 in the Golgi. YML075C M8 GLNG Golgi N linked glycosylation II sec Mnn1p Mnn2p Mnn5p complex, no gene assigned.
- YML075C_M8_GNG_G4 → YML075C_M8_GNG_G4_mature in the Golgi. YML075C_M8_GNG_G4 Mature, no gene assigned.
- YML081C_A_peptide → YML081C_A_folding in the mitochondrion. YML081C_A folding into m, no gene assigned.
- YML081C_A_folding → YML081C_A_misfolding in the mitochondrion. YML081C_A Misfolding, no gene assigned.
- YML081C_A_misfolding → YML081C_A_subunit in the mitochondrion. YML081C_A Misfolding, no gene assigned.
- YML082W_peptide → YML082W_folding in the nucleus. YML082W folding into n, no gene assigned.
- YML082W_folding → YML082W_misfolding in the nucleus. YML082W Misfolding, no gene assigned.
- YML082W_misfolding → YML082W_subunit in the nucleus. YML082W Misfolding, no gene assigned.
- YML086C_peptide → YML086C_folding in the mitochondrion. YML086C folding into m, no gene assigned.
- YML086C_folding → YML086C_misfolding in the mitochondrion. YML086C Misfolding, no gene assigned.
- YML086C_misfolding → YML086C_subunit in the mitochondrion. YML086C Misfolding, no gene assigned.
- YML106W_peptide → YML106W_folding in the nucleus. YML106W folding into n, no gene assigned.
- YML106W_folding → YML106W_misfolding in the nucleus. YML106W Misfolding, no gene assigned.
- YML106W_misfolding → YML106W_subunit in the nucleus. YML106W Misfolding, no gene assigned.
- YML110C_peptide → YML110C_folding in the mitochondrion. YML110C folding into m, no gene assigned.
- YML110C_folding → YML110C_misfolding in the mitochondrion. YML110C Misfolding, no gene assigned.
- YML110C_misfolding → YML110C_subunit in the mitochondrion. YML110C Misfolding, no gene assigned.
- YML120C_peptide → YML120C_folding in the mitochondrion. YML120C folding into m, no gene assigned.
- YML120C_folding → YML120C_misfolding in the mitochondrion. YML120C Misfolding, no gene assigned.
- YML120C_misfolding → YML120C_subunit in the mitochondrion. YML120C Misfolding, no gene assigned.
- 15 H2O + 15 ATP + YML123C → 15 H+ + 15 phosphate + 15 ADP + YML123C_misf in the endoplasmic reticulum. YML123C ERAD misfold sec Kar2p complex, no gene assigned.
- YML123C_misf → YML123C_misf_G1 in the endoplasmic reticulum. YML123C_ERAD2B, no gene assigned.
- YML123C_misf_G1 → YML123C_misf_G2 in the endoplasmic reticulum. YML123C_ER no real function3, no gene assigned.
- YML123C_misf_G2 → YML123C_misf_G3 in the endoplasmic reticulum. YML123C_ER no real function4, no gene assigned.
- YML123C_misf_G3 → YML123C_misf_G4 in the endoplasmic reticulum. YML123C_GPImisfoldII, no gene assigned.
- YML123C_misf_G4 → YML123C_misf_G5 in the endoplasmic reticulum. YML123C_Survaliancecplx formation of misfoled protein_Yos9p_Hrd3p_Hrd1p_Usa1p_Der1p, no gene assigned.
- YML123C_misf → YML123C_misf2 in the endoplasmic reticulum. YML123C_cycle_accumulation, no gene assigned.
- 150 H2O + 150 ATP + YML123C_misf2 → 150 H+ + 150 phosphate + 150 ADP + YML123C_misfolding_acc in the endoplasmic reticulum. YML123C cycle accumulation sec acc kar2p complex, no gene assigned.
- YML123C_misf_G6 → YML123C_misfolding in the cytoplasm. YML123C ERAD sec Dsk2p Rad23p Uba1p complex, no gene assigned.
- YML123C_misfolding → YML123C_subunit in the cytoplasm. YML123C_degradation_misfolding_c, no gene assigned.
- 763 H2O + 763 ATP + YML123C_subunit → 763 H+ + 763 phosphate + 28 L-glutamate + 14 L-methionine + 52 L-alanine + 20 L-glutamine + 763 ADP + 27 L-aspartate + 54 L-glycine + 20 L-arginine + 23 L-asparagine + 35 L-serine + 12 L-cysteine + 18 L-histidine + 54 L-isoleucine + 19 L-proline + 39 L-threonine + 9 L-tryptophan + 20 L-tyrosine + 58 L-leucine + 25 L-lysine + 30 L-phenylalanine + 31 L-valine in the cytoplasm. r_YML123C_subunit_degradation, no gene assigned.
- H2O + GTP + YML123C → H+ + phosphate + GDP + YML123C_COP_coated in the endoplasmic reticulum. YML123C_COPII_TransM_ERGL1B_sec_Sec12p_Sar1p_Sec23p_Sec24p_Bet1p_Bos1p_complex Pre budding complex forming for soluble proteins, no gene assigned.
- YML123C → YML123C_mature in the Golgi. YML123C Mature, no gene assigned.
- 8 H2O + 8 ATP + YML125C → 8 H+ + 8 phosphate + 8 ADP + YML125C_misf in the endoplasmic reticulum. YML125C ERAD misfold sec Kar2p complex, no gene assigned.
- YML125C_misf → YML125C_misf_G1 in the endoplasmic reticulum. YML125C_ERAD2B, no gene assigned.
- YML125C_misf_G1 → YML125C_misf_G2 in the endoplasmic reticulum. YML125C_ER no real function3, no gene assigned.
- YML125C_misf_G2 → YML125C_misf_G3 in the endoplasmic reticulum. YML125C_ER no real function4, no gene assigned.
- YML125C_misf_G3 → YML125C_misf_G4 in the endoplasmic reticulum. YML125C_GPImisfoldII, no gene assigned.
- YML125C_misf_G4 → YML125C_misf_G5 in the endoplasmic reticulum. YML125C_Survaliancecplx formation of misfoled protein_Yos9p_Hrd3p_Hrd1p_Usa1p_Der1p, no gene assigned.
- YML125C_misf → YML125C_misf2 in the endoplasmic reticulum. YML125C_cycle_accumulation, no gene assigned.
- 80 H2O + 80 ATP + YML125C_misf2 → 80 H+ + 80 phosphate + 80 ADP + YML125C_misfolding_acc in the endoplasmic reticulum. YML125C cycle accumulation sec acc kar2p complex, no gene assigned.
- YML125C_misf_G6 → YML125C_misfolding in the cytoplasm. YML125C ERAD sec Dsk2p Rad23p Uba1p complex, no gene assigned.
- YML125C_misfolding → YML125C_subunit in the cytoplasm. YML125C_degradation_misfolding_c, no gene assigned.
- 378 H2O + 378 ATP + YML125C_subunit → 378 H+ + 378 phosphate + 17 L-glutamate + 6 L-methionine + 15 L-alanine + 7 L-glutamine + 378 ADP + 19 L-aspartate + 20 L-glycine + 13 L-arginine + 13 L-asparagine + 21 L-serine + L-cysteine + 6 L-histidine + 19 L-isoleucine + 14 L-proline + 15 L-threonine + 4 L-tryptophan + 19 L-tyrosine + 32 L-leucine + 18 L-lysine + 9 L-phenylalanine + 24 L-valine in the cytoplasm. r_YML125C_subunit_degradation, no gene assigned.